NAD salvage pathway I (PNC VI cycle) in an organism or community that the file does not name
Subsystem of ecoli_k12_genome (kshitijtandon/fisabio-gapseq-workshop), a genome-scale metabolic model of an organism or community that the file does not name. It holds 8 reactions and 10 genes.

1. NAD+ phosphohydrolase (rxn00076_c0), EC 3.6.1.22
   H2O + NAD → 2 H+ + AMP + Nicotinamide ribonucleotide  (cytosol)
   Genes: NP_416754.1 or NP_417261.1 or NP_417714.1 or NP_418097.2 or YP_026280.1
   KEGG R00103; MetaNetX MNXR101861

2. ATP:nicotinamide-nucleotide adenylyltransferase (rxn00105_c0), EC 2.7.7.1
   ATP + Nicotinamide ribonucleotide ⇌ PPi + NAD  (cytosol)
   Genes: NP_415172.1 or NP_418807.4
   KEGG R00137; MetaNetX MNXR95841

3. Nicotinamide amidohydrolase (rxn00938_c0), EC 3.5.1.19
   H2O + Nicotinamide → NH3 + Niacin  (cytosol)
   Genes: NP_416282.4
   KEGG R01268; MetaNetX MNXR101977

4. Nicotinate D-ribonucleotide:diphosphate phosphoribosyltransferase (rxn01265_c0), EC 6.3.4.21, 2.4.2.11
   PRPP + Niacin → PPi + Nicotinate ribonucleotide  (cytosol)
   Genes: NP_415451.1

5. ATP:nicotinamide-nucleotide adenylyltransferase (rxn02155_c0), EC 2.7.7.1
   ATP + Nicotinate ribonucleotide ⇌ PPi + Deamido-NAD  (cytosol)
   Genes: NP_415172.1 or NP_418807.4
   KEGG R03005; MetaNetX MNXR101978

6. deamido-NAD+:ammonia ligase (AMP-forming) (rxn00138_c0), EC 6.3.1.5
   NH3 + ATP + Deamido-NAD → PPi + 2 H+ + NAD + AMP  (cytosol)
   Genes: NP_416254.1
   KEGG R00189; MetaNetX MNXR101897

7. Deamino-NAD+ nucleotidohydrolase (rxn02154_c0), EC 3.6.1.22
   H2O + Deamido-NAD → 2 H+ + AMP + Nicotinate ribonucleotide  (cytosol)
   Genes: NP_416754.1 or NP_417261.1 or NP_417714.1 or NP_418097.2 or YP_026280.1
   KEGG R03004; MetaNetX MNXR97624

8. nicotinic acid mononucleotide pyrophosphorylase (rxn08981_c0), EC 6.3.4.21, 2.4.2.11
   H2O + ATP + PRPP + Niacin → PPi + Phosphate + H+ + ADP + Nicotinate ribonucleotide  (cytosol)
   Genes: NP_415451.1
   KEGG R01724; MetaNetX MNXR101909

Genes: NP_416754.1, NP_417261.1, NP_417714.1, NP_418097.2, YP_026280.1, NP_415172.1, NP_418807.4, NP_416254.1, NP_416282.4, NP_415451.1